One subsystem of AGORA2 Clostridium clostridioforme YL32, a genome-scale metabolic model of Clostridium clostridioforme YL32, version 2.01: 7 reactions and 12 genes.

reaction | equation | compartment | EC | gene rule | PMID
N-acetylglutamate synthase | Acetyl-CoA + L-glutamate => N-acetyl-L-glutamate(2-) + CoA + H+ | cytosol | 2.3.1.1 | Clostridium_clostridioforme_YL32__.RAST.CDS.4551 | -
Acetylornithine deacetylase, reversible | N(2)-acetyl-L-ornithine + H2O <=> Acetate + Ornithine | cytosol | 3.5.1.14, 3.5.1.16 | Clostridium_clostridioforme_YL32__.RAST.CDS.5168 or Clostridium_clostridioforme_YL32__.RAST.CDS.894 or Clostridium_clostridioforme_YL32__.RAST.CDS.4188 or Clostridium_clostridioforme_YL32__.RAST.CDS.4817 or Clostridium_clostridioforme_YL32__.RAST.CDS.4186 or Clostridium_clostridioforme_YL32__.RAST.CDS.2524 | -
ornithine carbamoyltransferase | Carbamoyl phosphate + Ornithine <=> L-citrulline + H+ + phosphate | cytosol | 2.1.3.3 | Clostridium_clostridioforme_YL32__.RAST.CDS.4816 or Clostridium_clostridioforme_YL32__.RAST.CDS.7346 | -
Ornithine Decarboxylase | H+ + Ornithine => CO2 + Putrescine | cytosol | 4.1.1.17 | Clostridium_clostridioforme_YL32__.RAST.CDS.7859 | -
N-acetyl-g-glutamyl-phosphate reductase | 2-acetamido-5-oxopentanoate + NADP+ + phosphate <=> N-acetyl-L-gamma-glutamyl phosphate(3-) + H+ + NADPH | cytosol | 1.2.1.38 | Clostridium_clostridioforme_YL32__.RAST.CDS.4549 | -
Arginase | L-arginine + H2O => Ornithine + Urea | cytosol | 3.5.3.1 | Clostridium_clostridioforme_YL32__.RAST.CDS.26 | -
L-Glutamate 5-Semialdehyde Dehydratase (Spontaneous) | L-Glutamate 5-semialdehyde => 1-Pyrroline-5-carboxylate + H2O + H+ | cytosol | - | - | -

Subsystem: Urea cycle